One subsystem of Model Exported from COBRA Toolbox (emilpaulitz/PCM), a genome-scale metabolic model of an organism or community that the file does not name: 4 reactions and 14 genes.

1. L-Leucine:2-oxoglutarate aminotransferase, EC 2.6.1.42
   alpha-Ketoglutarate, 2-Oxoglutarate + L-Leucine <-> Glutamate + 4-Methyl-2-oxopentanoate  (chloroplast)
   Genes: LOC112280560

2. 4-methyl-2-oxopentanoate:NAD+ oxidoreductase (CoA-mehtylpropanoylating), EC 1.2.1.25
   NAD+ + CoA + 4-Methyl-2-oxopentanoate -> NADH + CO2, carbon dioxide + 3-Methylbutanoyl-CoA  (chloroplast)
   Genes: Potri.T029700 or Potri.010G011300 or Potri.005G185400 or Potri.008G219650 or Potri.008G219700 or Potri.005G064000 or Potri.008G100800
   Note: Evidence and GPR from Uniprot or BRENDA

3. (S)-3-hydroxy-3-methylglutaryl-CoA hydro-lyase (trans-3-methylglutaconyl-CoA-forming), EC 4.2.1.18
   (S)-3-Hydroxy-3-methylglutaryl-CoA -> H2O, water + 3-Methylglutaconyl-CoA  (chloroplast)
   Genes: Potri.001G153300 or Potri.003G080800
   Note: Evidence and GPR from Uniprot or BRENDA

4. (S)-3-hydroxy-3-methylglutaryl-CoA acetoacetate-lyase (acetyl-CoA-forming), EC 4.1.3.4
   (S)-3-Hydroxy-3-methylglutaryl-CoA -> [FA0705] CoA 2:0 [Acetyl coenzyme A] + 4 H+, proton + Acetoacetate  (chloroplast)
   Genes: Potri.001G274100 or Potri.009G068600 or Potri.006G036800 or Potri.016G035100
   Note: Evidence and GPR from Uniprot or BRENDA

Subsystem: MetaCyc:L-leucine degradation I